Glycerophospholipid metabolism in Lactobacillus crispatus ST1
Subsystem of Lactobacillus crispatus ST1 (Tjmoutinho/Lactobacillus), a genome-scale metabolic model of Lactobacillus crispatus ST1. It holds 8 reactions and 9 genes.
The model file names no subsystems; reactions are grouped by the subsystem or pathway that their identifiers have in BiGG, VMH, KEGG or MetaCyc, so a group may be only a fragment of its pathway.

1. sn-Glycero-3-phosphocholine glycerophosphohydrolase (rxn00758_c), EC 3.1.4.2, 3.1.4.46
   H2O + Glycerophosphocholine → H+ + Glycerol-3-phosphate + Choline  (cytosol)
   Genes: 748671_._3_._peg_._423 or 748671_._3_._peg_._480 or 748671_._3_._peg_._82

2. sn-Glycerol-3-phosphate:NADP+ 2-oxidoreductase (rxn00612_c), EC 1.1.1.94
   NADP + Glycerol-3-phosphate ⇌ NADPH + H+ + Glycerone-phosphate  (cytosol)
   Genes: 748671_._3_._peg_._664 or 748671_._3_._peg_._664

3. sn-Glycerol-3-phosphate:NAD+ 2-oxidoreductase (rxn00611_c), EC 1.1.1.8, 1.1.1.94
   NAD + Glycerol-3-phosphate ⇌ NADH + H+ + Glycerone-phosphate  (cytosol)
   Genes: 748671_._3_._peg_._664 or 748671_._3_._peg_._664

4. sn-Glycero-3-phosphoethanolamine glycerophosphohydrolase (rxn01073_c), EC 3.1.4.2, 3.1.4.46
   H2O + Glycerophosphoethanolamine ⇌ H+ + Glycerol-3-phosphate + Aminoethanol  (cytosol)
   Genes: 748671_._3_._peg_._423 or 748671_._3_._peg_._480 or 748671_._3_._peg_._82

5. CTP:sn-glycerol-3-phosphate cytidylyltransferase (rxn00621_c), EC 2.7.7.39
   CTP + Glycerol-3-phosphate ⇌ PPi + CDPglycerol  (cytosol)
   Genes: 748671_._3_._peg_._498

6. ethanolamine ammonia-lyase (acetaldehyde-forming) (rxn00539_c), EC 4.3.1.7
   Aminoethanol ⇌ NH3 + Acetaldehyde  (cytosol)
   Genes: 748671_._3_._peg_._1893

7. ATP:choline phosphotransferase (rxn00751_c), EC 2.7.1.32
   ATP + Choline ⇌ ADP + H+ + Phosphocholine  (cytosol)
   Genes: 748671_._3_._peg_._1149 or 748671_._3_._peg_._1150

8. CTP:ethanolamine-phosphate cytidylyltransferase (rxn01479_c), EC 2.7.7.14
   CTP + Phosphoethanolamine ⇌ PPi + CDPethanolamine  (cytosol)
   Genes: 748671_._3_._peg_._1480